A KEGG organism pathway
Organism: Thermococcus thioreducens (Prokaryotes > Archaea > Methanobacteriota > Thermococcus)
The steps and any description are KEGG's general ones. This genome's genes are matched to them by orthology.
Only part of this genome's gene assignments is listed here.

[Reaction sequence 1 (genes listed for only part of it)]
(1) Acetyl-CoA <=> Acetoacetyl-CoA. 2 Acetyl-CoA <=> CoA + Acetoacetyl-CoA (R00238, EC 2.3.1.9). Catalysed by acetyl-CoA C-acetyltransferase: A3L14_09570.
(2) Acetoacetyl-CoA + Acetyl-CoA <=> (S)-3-Hydroxy-3-methylglutaryl-CoA. (S)-3-Hydroxy-3-methylglutaryl-CoA + CoA <=> Acetyl-CoA + H2O + Acetoacetyl-CoA (R01978, EC 2.3.3.10). Catalysed by hydroxymethylglutaryl-CoA synthase: A3L14_09575.
(3) (S)-3-Hydroxy-3-methylglutaryl-CoA <=> (R)-Mevalonate. (R)-Mevalonate + CoA + 2 NADP+ <=> (S)-3-Hydroxy-3-methylglutaryl-CoA + 2 NADPH + 2 H+ (R02082, EC 1.1.1.34). Catalysed by hydroxymethylglutaryl-CoA reductase (NADPH): A3L14_04240.
(4) (R)-Mevalonate <=> (R)-5-Phosphomevalonate. ATP + (R)-Mevalonate <=> ADP + (R)-5-Phosphomevalonate (R02245, EC 2.7.1.36). Catalysed by mevalonate kinase: A3L14_02855.
(5) (R)-5-Phosphomevalonate <=> trans-Anhydromevalonate 5-phosphate. (R)-5-Phosphomevalonate <=> trans-Anhydromevalonate 5-phosphate + H2O (R12894, EC 4.2.1.182). Catalysed by phosphomecalonate degydratase small subunit: A3L14_04985; phosphomecalonate degydratase large subunit: A3L14_04990.
(6) trans-Anhydromevalonate 5-phosphate <=> Isopentenyl phosphate. trans-Anhydromevalonate 5-phosphate <=> Isopentenyl phosphate + CO2 (R12895, EC 4.1.1.126). Catalysed by flavin prenyltransferase: A3L14_05935; anhydromevalonate phosphate decarboxylase: A3L14_04205.
(7) From the product of step 3: (R)-Mevalonate <=> (R)-Mevalonate 3-phosphate. Reaction R10779.
(8) (R)-Mevalonate 3-phosphate <=> (R)-Mevalonate 3,5-bisphosphate. Reaction R10780.
(9) (R)-Mevalonate 3,5-bisphosphate <=> Isopentenyl phosphate. Reaction R10781.
(10) Isopentenyl phosphate <=> Isopentenyl diphosphate. ATP + Isopentenyl phosphate <=> ADP + Isopentenyl diphosphate (R10093, EC 2.7.4.26). Catalysed by isopentenyl phosphate kinase: A3L14_02860.
(11) Isopentenyl diphosphate <=> Dimethylallyl diphosphate (R01123, EC 5.3.3.2). Catalysed by isopentenyl-diphosphate Delta-isomerase: A3L14_02870.

[Reaction sequence 2]
(1) Dimethylallyl diphosphate + Isopentenyl diphosphate <=> Geranyl diphosphate. Dimethylallyl diphosphate + Isopentenyl diphosphate <=> Diphosphate + Geranyl diphosphate (R01658, EC 2.5.1.1). Catalysed by geranylgeranyl diphosphate synthase, type I: A3L14_02890.
(2) Geranyl diphosphate + Isopentenyl diphosphate <=> trans,trans-Farnesyl diphosphate. Geranyl diphosphate + Isopentenyl diphosphate <=> Diphosphate + trans,trans-Farnesyl diphosphate (R02003, EC 2.5.1.10). Catalysed by geranylgeranyl diphosphate synthase, type I: A3L14_02890.
(3) trans,trans-Farnesyl diphosphate + Isopentenyl diphosphate <=> Geranylgeranyl diphosphate. trans,trans-Farnesyl diphosphate + Isopentenyl diphosphate <=> Diphosphate + Geranylgeranyl diphosphate (R02061, EC 2.5.1.29). Catalysed by geranylgeranyl diphosphate synthase, type I: A3L14_02890.

[Reaction sequence 3 (genes listed for only part of it)]
(1) 5-Phospho-alpha-D-ribose 1-diphosphate <=> 1-(5-Phospho-D-ribosyl)-ATP. 1-(5-Phospho-D-ribosyl)-ATP + Diphosphate <=> ATP + 5-Phospho-alpha-D-ribose 1-diphosphate (R01071, EC 2.4.2.17). Catalysed by ATP phosphoribosyltransferase: A3L14_07420; ATP phosphoribosyltransferase regulatory subunit: A3L14_07415.
(2) 1-(5-Phospho-D-ribosyl)-ATP <=> Phosphoribosyl-AMP. 1-(5-Phospho-D-ribosyl)-ATP + H2O <=> Phosphoribosyl-AMP + Diphosphate (R04035, EC 3.6.1.31). Catalysed by phosphoribosyl-AMP cyclohydrolase / phosphoribosyl-ATP pyrophosphohydrolase: A3L14_07450.
(3) Phosphoribosyl-AMP <=> 5-(5-Phospho-D-ribosylaminoformimino)-1-(5-phosphoribosyl)-imidazole-4-carboxamide. Phosphoribosyl-AMP + H2O <=> 5-(5-Phospho-D-ribosylaminoformimino)-1-(5-phosphoribosyl)-imidazole-4-carboxamide (R04037, EC 3.5.4.19). Catalysed by phosphoribosyl-AMP cyclohydrolase / phosphoribosyl-ATP pyrophosphohydrolase: A3L14_07450.
(4) 5-(5-Phospho-D-ribosylaminoformimino)-1-(5-phosphoribosyl)-imidazole-4-carboxamide <=> N-(5'-Phospho-D-1'-ribulosylformimino)-5-amino-1-(5''-phospho-D-ribosyl)-4-imidazolecarboxamide (R04640, EC 5.3.1.16). Catalysed by phosphoribosylformimino-5-aminoimidazole carboxamide ribotide isomerase: A3L14_07440.
(5) N-(5'-Phospho-D-1'-ribulosylformimino)-5-amino-1-(5''-phospho-D-ribosyl)-4-imidazolecarboxamide <=> D-erythro-1-(Imidazol-4-yl)glycerol 3-phosphate. N-(5'-Phospho-D-1'-ribulosylformimino)-5-amino-1-(5''-phospho-D-ribosyl)-4-imidazolecarboxamide + L-Glutamine <=> D-erythro-1-(Imidazol-4-yl)glycerol 3-phosphate + 1-(5'-Phosphoribosyl)-5-amino-4-imidazolecarboxamide + L-Glutamate (R04558, EC 4.3.2.10). Catalysed by imidazole glycerol-phosphate synthase subunit HisF: A3L14_07445; imidazole glycerol-phosphate synthase subunit HisH: A3L14_07435.
(6) D-erythro-1-(Imidazol-4-yl)glycerol 3-phosphate <=> 3-(Imidazol-4-yl)-2-oxopropyl phosphate. D-erythro-1-(Imidazol-4-yl)glycerol 3-phosphate <=> 3-(Imidazol-4-yl)-2-oxopropyl phosphate + H2O (R03457, EC 4.2.1.19). Catalysed by imidazoleglycerol-phosphate dehydratase: A3L14_07430.
(7) 3-(Imidazol-4-yl)-2-oxopropyl phosphate <=> L-Histidinol phosphate. L-Histidinol phosphate + 2-Oxoglutarate <=> 3-(Imidazol-4-yl)-2-oxopropyl phosphate + L-Glutamate (R03243, EC 2.6.1.9). Catalysed by histidinol-phosphate aminotransferase: A3L14_06035, A3L14_07455.
(8) L-Histidinol phosphate <=> L-Histidinol. Reaction R03013.
(9) L-Histidinol <=> L-Histidinal. L-Histidinol + NAD+ <=> L-Histidinal + NADH + H+ (R03012, EC 1.1.1.23). Catalysed by histidinol dehydrogenase: A3L14_07425.
(10) L-Histidinal <=> L-Histidine. L-Histidinal + H2O + NAD+ <=> L-Histidine + NADH + H+ (R01163, EC 1.1.1.23). Catalysed by histidinol dehydrogenase: A3L14_07425.

[Further reactions]
2-Methyl-6-phytylquinol <=> 2,3-Dimethyl-5-phytylquinol. 2-Methyl-6-phytylquinol + S-Adenosyl-L-methionine <=> 2,3-Dimethyl-5-phytylquinol + S-Adenosyl-L-homocysteine (R07501, EC 2.1.1.295). Catalysed by MPBQ/MSBQ methyltransferase: A3L14_08820.
6-Geranylgeranyl-2-methylbenzene-1,4-diol <=> 6-Geranylgeranyl-2,3-dimethylbenzene-1,4-diol. S-Adenosyl-L-methionine + 6-Geranylgeranyl-2-methylbenzene-1,4-diol <=> S-Adenosyl-L-homocysteine + 6-Geranylgeranyl-2,3-dimethylbenzene-1,4-diol (R10710, EC 2.1.1.295). Catalysed by MPBQ/MSBQ methyltransferase: A3L14_08820.
Pyruvate <=> (S)-2-Acetolactate. (S)-2-Acetolactate + CO2 <=> 2 Pyruvate (R00226, EC 2.2.1.6). Catalysed by acetolactate synthase I/III small subunit: A3L14_09455.
2-Oxobutanoate <=> (S)-2-Aceto-2-hydroxybutanoate. Pyruvate + 2-Oxobutanoate <=> (S)-2-Aceto-2-hydroxybutanoate + CO2 (R08648, EC 2.2.1.6). Catalysed by acetolactate synthase I/III small subunit: A3L14_09455.
L-Glutamate <=> L-Glutamyl-tRNA(Glu). tRNA(Glu) + L-Glutamate + ATP <=> L-Glutamyl-tRNA(Glu) + Diphosphate + AMP (R05578, EC 6.1.1.17). Catalysed by glutamyl-tRNA synthetase: gltX (A3L14_03565).
D-Ribulose 1,5-bisphosphate <=> 2-Phosphoglycolate + 3-Phospho-D-glycerate. D-Ribulose 1,5-bisphosphate + Oxygen <=> 3-Phospho-D-glycerate + 2-Phosphoglycolate (R03140, EC 4.1.1.39). Catalysed by ribulose-bisphosphate carboxylase large chain: A3L14_09170.
2-Phosphoglycolate <=> Glycolate. 2-Phosphoglycolate + H2O <=> Glycolate + Orthophosphate (R01334, EC 3.1.3.18). Catalysed by phosphoglycolate phosphatase: A3L14_03895.
Glycine <=> L-Serine. 5,10-Methylenetetrahydrofolate + Glycine + H2O <=> Tetrahydrofolate + L-Serine (R00945, EC 2.1.2.1). Catalysed by glycine hydroxymethyltransferase: A3L14_06850.
Hydroxypyruvate <=> D-Glycerate. D-Glycerate + NAD+ <=> Hydroxypyruvate + NADH + H+ (R01388, EC 1.1.1.26). Catalysed by glyoxylate reductase: A3L14_05230, A3L14_07790.
Glycine <=> Ammonia. Glycine + Tetrahydrofolate + NAD+ <=> 5,10-Methylenetetrahydrofolate + Ammonia + CO2 + NADH + H+ (R01221, EC 1.4.1.27). Catalysed by glycine cleavage system P protein (glycine dehydrogenase) subunit 1: A3L14_03455; glycine cleavage system P protein (glycine dehydrogenase) subunit 2: A3L14_03450; glycine cleavage system T protein (aminomethyltransferase): A3L14_10680.
FMN <=> FAD. ATP + FMN <=> Diphosphate + FAD (R00161, EC 2.7.7.2). Catalysed by FAD synthetase: A3L14_09265.
4-Hydroxy-3-polyprenylbenzoate <=> 2-Polyprenylphenol. 2-Polyprenylphenol + CO2 <=> 4-Hydroxy-3-polyprenylbenzoate (R04985, EC 4.1.1.98). Catalysed by flavin prenyltransferase: A3L14_05935.
D-Fructose 6-phosphate <=> D-Mannose 6-phosphate. D-Mannose 6-phosphate <=> D-Fructose 6-phosphate (R00772, EC 5.3.1.8). Catalysed by mannose-1-phosphate guanylyltransferase / mannose-6-phosphate isomerase: cpsB (A3L14_03255).
D-Mannose 6-phosphate <=> D-Mannose 1-phosphate (R01818, EC 5.4.2.8). Catalysed by phosphomannomutase / phosphoglucomutase: A3L14_03265.
D-Mannose 1-phosphate <=> GDP-mannose. GTP + D-Mannose 1-phosphate <=> Diphosphate + GDP-mannose (R00885, EC 2.7.7.13). Catalysed by mannose-1-phosphate guanylyltransferase: A3L14_03545; mannose-1-phosphate guanylyltransferase / mannose-6-phosphate isomerase: cpsB.
Indoleglycerol phosphate <=> Indole. Indoleglycerol phosphate <=> Indole + D-Glyceraldehyde 3-phosphate (R02340, EC 4.2.1.20). Catalysed by tryptophan synthase beta chain: A3L14_02965.
L-Methionine <=> S-Adenosyl-L-methionine. Orthophosphate + Diphosphate + S-Adenosyl-L-methionine <=> ATP + L-Methionine + H2O (R00177, EC 2.5.1.6). Catalysed by S-adenosylmethionine synthetase: A3L14_05185.
L-Aspartate 4-semialdehyde <=> (2S,4S)-4-Hydroxy-2,3,4,5-tetrahydrodipicolinate. L-Aspartate 4-semialdehyde + Pyruvate <=> (2S,4S)-4-Hydroxy-2,3,4,5-tetrahydrodipicolinate + H2O (R10147, EC 4.3.3.7). Catalysed by 4-hydroxy-tetrahydrodipicolinate synthase: A3L14_04950, A3L14_07765.
ADP-glucose <=> Amylose. ADP-glucose + Amylose <=> ADP + Amylose (R02421, EC 2.4.1.242). Catalysed by glycogen synthase: A3L14_00965.
Amylose <=> Starch (R02110, EC 2.4.1.18). Catalysed by 1,4-alpha-glucan branching enzyme: A3L14_03000.
Ammonia <=> L-Glutamine. ATP + L-Glutamate + Ammonia <=> ADP + Orthophosphate + L-Glutamine (R00253, EC 6.3.1.2). Catalysed by glutamine synthetase: A3L14_00830.
Carbamoyl phosphate <=> L-Citrulline. Carbamoyl phosphate + L-Ornithine <=> Orthophosphate + L-Citrulline (R01398, EC 2.1.3.3). Catalysed by ornithine carbamoyltransferase: A3L14_04510.
Indoleglycerol phosphate <=> L-Tryptophan. L-Serine + Indoleglycerol phosphate <=> L-Tryptophan + D-Glyceraldehyde 3-phosphate + H2O (R02722, EC 4.2.1.20). Catalysed by tryptophan synthase beta chain: A3L14_02965.
3-Methyl-2-oxobutanoic acid <=> 2-Dehydropantoate. 5,10-Methylenetetrahydrofolate + 3-Methyl-2-oxobutanoic acid + H2O <=> Tetrahydrofolate + 2-Dehydropantoate (R01226, EC 2.1.2.11). Catalysed by 3-methyl-2-oxobutanoate hydroxymethyltransferase: A3L14_06310.
2-Dehydropantoate <=> (R)-Pantoate. (R)-Pantoate + NADP+ <=> 2-Dehydropantoate + NADPH + H+ (R02472, EC 1.1.1.169). Catalysed by 2-dehydropantoate 2-reductase: A3L14_10520.
L-Aspartate <=> beta-Alanine. L-Aspartate <=> beta-Alanine + CO2 (R00489, EC 4.1.1.11). Catalysed by tyrosine decarboxylase / aspartate 1-decarboxylase: A3L14_00490.
L-Aspartate 4-semialdehyde <=> L-Homoserine. L-Homoserine + NAD+ <=> L-Aspartate 4-semialdehyde + NADH + H+ (R01773, EC 1.1.1.3). Catalysed by homoserine dehydrogenase: A3L14_02235.
L-Aspartate 4-semialdehyde <=> L-Homoserine. L-Homoserine + NADP+ <=> L-Aspartate 4-semialdehyde + NADPH + H+ (R01775, EC 1.1.1.3). Catalysed by homoserine dehydrogenase: A3L14_02235.
O-Phospho-L-homoserine <=> L-Threonine. O-Phospho-L-homoserine + H2O <=> L-Threonine + Orthophosphate (R01466, EC 4.2.3.1). Catalysed by threonine synthase: A3L14_02835, A3L14_03045, A3L14_09160, A3L14_10250.
D-Glucose 1-phosphate <=> dTDP-glucose. dTTP + D-Glucose 1-phosphate <=> Diphosphate + dTDP-glucose (R02328, EC 2.7.7.24). Catalysed by glucose-1-phosphate thymidylyltransferase: A3L14_01210; UDP-N-acetylglucosamine diphosphorylase / glucose-1-phosphate thymidylyltransferase / UDP-N-acetylgalactosamine diphosphorylase / glucosamine-1-phosphate N-acetyltransferase / galactosamine-1-phosphate N-acetyltransferase: A3L14_03965.
Phenylpyruvate <=> L-Phenylalanine. L-Phenylalanine + 2-Oxoglutarate <=> Phenylpyruvate + L-Glutamate (R00694, EC 2.6.1.1, 2.6.1.9). Catalysed by aspartate aminotransferase: A3L14_09295; histidinol-phosphate aminotransferase: A3L14_06035, A3L14_07455.
2-Methyl-6-solanyl-1,4-benzoquinol <=> Plastoquinol-9. S-Adenosyl-L-methionine + 2-Methyl-6-solanyl-1,4-benzoquinol <=> S-Adenosyl-L-homocysteine + Plastoquinol-9 (R10709, EC 2.1.1.295). Catalysed by MPBQ/MSBQ methyltransferase: A3L14_08820.
cis-beta-D-Glucosyl-2-hydroxycinnamate <=> cis-2-Hydroxycinnamate. cis-beta-D-Glucosyl-2-hydroxycinnamate + H2O <=> cis-2-Hydroxycinnamate + D-Glucose (R04998, EC 3.2.1.21). Catalysed by beta-glucosidase: A3L14_09740.
Malonyl-CoA <=> Dodecanoyl-[acyl-carrier protein]. Malonyl-CoA + Acetyl-CoA <=> Dodecanoyl-[acyl-carrier protein] (R11671). Catalysed by 3-oxoacyl-[acyl-carrier protein] reductase: A3L14_04715, A3L14_06195, A3L14_07620.
L-Aspartate <=> Oxaloacetate. L-Aspartate + 2-Oxoglutarate <=> Oxaloacetate + L-Glutamate (R00355, EC 2.6.1.1). Catalysed by aspartate aminotransferase: A3L14_09295.
Glycerone phosphate <=> sn-Glycerol 1-phosphate. sn-Glycerol 1-phosphate + NAD+ <=> Glycerone phosphate + NADH + H+ (R05679, EC 1.1.1.261). Catalysed by glycerol-1-phosphate dehydrogenase [NAD(P)+]: egsA (A3L14_08340).
sn-Glycerol 1-phosphate <=> 3-(O-Geranylgeranyl)-sn-glycerol 1-phosphate. Geranylgeranyl diphosphate + sn-Glycerol 1-phosphate <=> Diphosphate + 3-(O-Geranylgeranyl)-sn-glycerol 1-phosphate (R04158, EC 2.5.1.41). Catalysed by phosphoglycerol geranylgeranyltransferase: A3L14_08455.
3-(O-Geranylgeranyl)-sn-glycerol 1-phosphate <=> 2,3-Bis-(O-geranylgeranyl)-sn-glycerol 1-phosphate. Geranylgeranyl diphosphate + 3-(O-Geranylgeranyl)-sn-glycerol 1-phosphate <=> Diphosphate + 2,3-Bis-(O-geranylgeranyl)-sn-glycerol 1-phosphate (R04520, EC 2.5.1.42). Catalysed by geranylgeranylglycerol-phosphate geranylgeranyltransferase: ubiA (A3L14_01860).
2,3-Bis-(O-geranylgeranyl)-sn-glycerol 1-phosphate <=> CDP-2,3-bis-(O-geranylgeranyl)-sn-glycerol. CTP + 2,3-Bis-(O-geranylgeranyl)-sn-glycerol 1-phosphate <=> Diphosphate + CDP-2,3-bis-(O-geranylgeranyl)-sn-glycerol (R08966, EC 2.7.7.67). Catalysed by CDP-2,3-bis-(O-geranylgeranyl)-sn-glycerol synthase: A3L14_00005.
2,3-Bis-(O-geranylgeranyl)-sn-glycerol 1-phosphate <=> 2,3-Bis-(O-phytanyl)-sn-glycerol 1-phosphate. 2,3-Bis-(O-phytanyl)-sn-glycerol 1-phosphate + 8 NAD+ <=> 2,3-Bis-(O-geranylgeranyl)-sn-glycerol 1-phosphate + 8 NADH + 8 H+ (R10325, EC 1.3.1.101). Catalysed by digeranylgeranylglycerophospholipid reductase: A3L14_03705.
2,3-Bis-(O-geranylgeranyl)-sn-glycerol 1-phosphate <=> 2,3-Bis-(O-phytanyl)-sn-glycerol 1-phosphate. 2,3-Bis-(O-phytanyl)-sn-glycerol 1-phosphate + 8 NADP+ <=> 2,3-Bis-(O-geranylgeranyl)-sn-glycerol 1-phosphate + 8 NADPH + 8 H+ (R10326, EC 1.3.1.101). Catalysed by digeranylgeranylglycerophospholipid reductase: A3L14_03705.
2,3-Bis-(O-geranylgeranyl)-sn-glycerol 1-phosphate <=> 2,3-Bis-(O-phytanyl)-sn-glycerol 1-phosphate. 2,3-Bis-(O-phytanyl)-sn-glycerol 1-phosphate + Acceptor <=> 2,3-Bis-(O-geranylgeranyl)-sn-glycerol 1-phosphate + Reduced acceptor (R10331, EC 1.3.7.11). Catalysed by digeranylgeranylglycerophospholipid reductase: A3L14_03705.
Glycerone phosphate <=> sn-Glycerol 1-phosphate. sn-Glycerol 1-phosphate + NADP+ <=> Glycerone phosphate + NADPH + H+ (R05680, EC 1.1.1.261). Catalysed by glycerol-1-phosphate dehydrogenase [NAD(P)+]: egsA.
Pyruvate <=> Phosphoenolpyruvate. ATP + Pyruvate + H2O <=> AMP + Phosphoenolpyruvate + Orthophosphate (R00199, EC 2.7.9.2). Catalysed by pyruvate, water dikinase: A3L14_03080.
Pyruvate <=> Phosphoenolpyruvate. ATP + Pyruvate <=> ADP + Phosphoenolpyruvate (R00200, EC 2.7.1.40). Catalysed by pyruvate kinase: A3L14_06680.
Pyruvate <=> Acetyl-CoA. 2 Reduced ferredoxin + Acetyl-CoA + CO2 + 2 H+ <=> 2 Oxidized ferredoxin + Pyruvate + CoA (R01196, EC 1.2.7.1, 1.2.7.11). Catalysed by pyruvate ferredoxin oxidoreductase alpha subunit: porA (A3L14_10600); pyruvate ferredoxin oxidoreductase beta subunit: A3L14_10605; pyruvate ferredoxin oxidoreductase delta subunit: porD (A3L14_10595); 2-oxoglutarate/2-oxoacid ferredoxin oxidoreductase subunit alpha: A3L14_05330, A3L14_05355, A3L14_07270; 2-oxoglutarate/2-oxoacid ferredoxin oxidoreductase subunit beta: A3L14_05325, A3L14_05350, A3L14_07275; 2-oxoisovalerate/pyruvate ferredoxin oxidoreductase gamma subunit: A3L14_10575.
Oxaloacetate <=> Phosphoenolpyruvate. GTP + Oxaloacetate <=> GDP + Phosphoenolpyruvate + CO2 (R00431, EC 4.1.1.32). Catalysed by phosphoenolpyruvate carboxykinase (GTP): A3L14_03550.
Oxaloacetate <=> Phosphoenolpyruvate. ITP + Oxaloacetate <=> IDP + Phosphoenolpyruvate + CO2 (R00726, EC 4.1.1.32). Catalysed by phosphoenolpyruvate carboxykinase (GTP): A3L14_03550.
4-Coumarate <=> 4-Hydroxystyrene. 4-Coumarate <=> 4-Hydroxystyrene + CO2 (R02952, EC 4.1.1.102). Catalysed by flavin prenyltransferase: A3L14_05935.
L-Tyrosine <=> 3-(4-Hydroxyphenyl)pyruvate. L-Tyrosine + 2-Oxoglutarate <=> 3-(4-Hydroxyphenyl)pyruvate + L-Glutamate (R00734, EC 2.6.1.1, 2.6.1.9). Catalysed by aspartate aminotransferase: A3L14_09295; histidinol-phosphate aminotransferase: A3L14_06035, A3L14_07455.
L-Tyrosine <=> Tyramine. L-Tyrosine <=> Tyramine + CO2 (R00736, EC 4.1.1.25). Catalysed by tyrosine decarboxylase / aspartate 1-decarboxylase: A3L14_00490.
L-Valine <=> 3-Methyl-2-oxobutanoic acid. L-Valine + Pyruvate <=> 3-Methyl-2-oxobutanoic acid + L-Alanine (R01215, EC 2.6.1.66). Catalysed by alanine-synthesizing transaminase: A3L14_03340.
2-Oxoglutarate <=> Succinyl-CoA. 2 Reduced ferredoxin + Succinyl-CoA + CO2 + 2 H+ <=> 2 Oxidized ferredoxin + 2-Oxoglutarate + CoA (R01197, EC 1.2.7.11, 1.2.7.3). Catalysed by 2-oxoglutarate/2-oxoacid ferredoxin oxidoreductase subunit alpha: A3L14_05330, A3L14_05355, A3L14_07270; 2-oxoglutarate/2-oxoacid ferredoxin oxidoreductase subunit beta: A3L14_05325, A3L14_05350, A3L14_07275; 2-oxoglutarate ferredoxin oxidoreductase subunit delta: A3L14_05360; 2-oxoglutarate ferredoxin oxidoreductase subunit gamma: A3L14_05320, A3L14_05345.
L-Glutamate <=> 2-Oxoglutarate. 2 L-Glutamate + NADP+ <=> L-Glutamine + 2-Oxoglutarate + NADPH + H+ (R00114, EC 1.4.1.13). Catalysed by glutamate synthase (NADPH) small chain: A3L14_06190, A3L14_09400, A3L14_09930.
3-Phospho-D-glycerate <=> 3-Phospho-D-glyceroyl phosphate. ATP + 3-Phospho-D-glycerate <=> ADP + 3-Phospho-D-glyceroyl phosphate (R01512, EC 2.7.2.3). Catalysed by phosphoglycerate kinase: A3L14_08100.
3-Phospho-D-glycerate <=> 3-Phosphonooxypyruvate. 3-Phospho-D-glycerate + NAD+ <=> 3-Phosphonooxypyruvate + NADH + H+ (R01513, EC 1.1.1.95). Catalysed by D-3-phosphoglycerate dehydrogenase / 2-oxoglutarate reductase: A3L14_10510.
L-Serine <=> O-Phospho-L-serine. O-Phospho-L-serine + H2O <=> L-Serine + Orthophosphate (R00582, EC 3.1.3.3). Catalysed by phosphoserine phosphatase: A3L14_08960.
L-Serine <=> L-Cysteine. L-Serine + Hydrogen sulfide <=> L-Cysteine + H2O (R00891, EC 4.2.1.22). Catalysed by cystathionine beta-synthase: A3L14_06990.
L-Serine <=> L-Cystathionine. L-Serine + L-Homocysteine <=> L-Cystathionine + H2O (R01290, EC 4.2.1.22). Catalysed by cystathionine beta-synthase: A3L14_06990.
L-Cystathionine <=> L-Cysteine. L-Cystathionine + H2O <=> L-Cysteine + Ammonia + 2-Oxobutanoate (R01001, EC 4.4.1.1). Catalysed by cystathionine gamma-lyase: A3L14_06995.
D-Glycerate <=> 2-Phospho-D-glycerate. D-Glycerate + ATP <=> 2-Phospho-D-glycerate + ADP (R08572, EC 2.7.1.165). Catalysed by glycerate 2-kinase: A3L14_09075.
2-Phospho-D-glycerate <=> Phosphoenolpyruvate. 2-Phospho-D-glycerate <=> Phosphoenolpyruvate + H2O (R00658, EC 4.2.1.11). Catalysed by enolase 1/2/3: A3L14_02710, eno (A3L14_11460).
2-Phospho-D-glycerate <=> 3-Phospho-D-glycerate (R01518, EC 5.4.2.12). Catalysed by 2,3-bisphosphoglycerate-independent phosphoglycerate mutase: A3L14_04535.
Ammonia <=> Carbamoyl phosphate. ATP + Ammonia + HCO3- <=> ADP + Carbamoyl phosphate + H2O (R00150, EC 2.7.2.2). Catalysed by carbamate kinase: A3L14_10740.
Ammonia <=> L-Glutamine. L-Glutamine + H2O <=> L-Glutamate + Ammonia (R00256, EC 3.5.1.2). Catalysed by phosphoribosylformylglycinamidine synthase subunit PurQ / glutaminase: A3L14_01410.
L-Proline <=> (S)-1-Pyrroline-5-carboxylate. L-Proline + NAD+ <=> (S)-1-Pyrroline-5-carboxylate + NADH + H+ (R01248, EC 1.5.1.2). Catalysed by pyrroline-5-carboxylate reductase: A3L14_07465.
L-Proline <=> (S)-1-Pyrroline-5-carboxylate. L-Proline + NADP+ <=> (S)-1-Pyrroline-5-carboxylate + NADPH + H+ (R01251, EC 1.5.1.2). Catalysed by pyrroline-5-carboxylate reductase: A3L14_07465.
ATP + Glycerol <=> ADP + sn-Glycerol 3-phosphate (R00847, EC 2.7.1.30). Catalysed by glycerol kinase: A3L14_10705.
ADP <=> ATP. ATP + H2O <=> ADP + Orthophosphate (R00086, EC 3.6.1.15). Catalysed by nucleoside-triphosphatase: A3L14_07670.
ADP <=> ATP. ATP + NDP <=> ADP + Nucleoside triphosphate (R00331, EC 2.7.4.6). Catalysed by nucleoside-diphosphate kinase: A3L14_07820.
S-Adenosylmethioninamine + Putrescine <=> Spermidine. S-Adenosylmethioninamine + Putrescine <=> 5'-Methylthioadenosine + Spermidine (R01920, EC 2.5.1.16). Catalysed by spermidine synthase: A3L14_09475.
sn-Glycerol 3-phosphate <=> Glycerone phosphate. sn-Glycerol 3-phosphate + FAD <=> Glycerone phosphate + FADH2 (R00848, EC 1.1.5.3). Catalysed by glycerol-3-phosphate dehydrogenase: A3L14_10710.
D-Fructose 1,6-bisphosphate <=> Glycerone phosphate + D-Glyceraldehyde 3-phosphate (R01068, EC 4.1.2.13). Catalysed by fructose 1,6-bisphosphate aldolase/phosphatase: A3L14_10700; fructose-bisphosphate aldolase, class I: A3L14_07505.
D-Glyceraldehyde 3-phosphate <=> Glycerone phosphate (R01015, EC 5.3.1.1). Catalysed by triosephosphate isomerase (TIM): A3L14_00085.
D-Glyceraldehyde 3-phosphate <=> 3-Phospho-D-glyceroyl phosphate. D-Glyceraldehyde 3-phosphate + Orthophosphate + NAD+ <=> 3-Phospho-D-glyceroyl phosphate + NADH + H+ (R01061, EC 1.2.1.59). Catalysed by glyceraldehyde-3-phosphate dehydrogenase (NAD(P)+) (phosphorylating): A3L14_05775.
D-Glyceraldehyde 3-phosphate <=> 3-Phospho-D-glyceroyl phosphate. D-Glyceraldehyde 3-phosphate + Orthophosphate + NADP+ <=> 3-Phospho-D-glyceroyl phosphate + NADPH + H+ (R01063, EC 1.2.1.59). Catalysed by glyceraldehyde-3-phosphate dehydrogenase (NAD(P)+) (phosphorylating): A3L14_05775.
D-Ribose 5-phosphate <=> 5-Phospho-alpha-D-ribose 1-diphosphate. ATP + D-Ribose 5-phosphate <=> AMP + 5-Phospho-alpha-D-ribose 1-diphosphate (R01049, EC 2.7.6.1). Catalysed by ribose-phosphate pyrophosphokinase: A3L14_10100.
D-Ribose 5-phosphate <=> D-Ribulose 5-phosphate (R01056, EC 5.3.1.6). Catalysed by ribose 5-phosphate isomerase A: A3L14_03055.
D-Fructose 6-phosphate <=> D-Fructose 1,6-bisphosphate. D-Fructose 1,6-bisphosphate + H2O <=> D-Fructose 6-phosphate + Orthophosphate (R00762, EC 3.1.3.11). Catalysed by fructose 1,6-bisphosphate aldolase/phosphatase: A3L14_10700.
D-Fructose 6-phosphate <=> D-Fructose 1,6-bisphosphate. ADP + D-Fructose 6-phosphate <=> AMP + D-Fructose 1,6-bisphosphate (R05805, EC 2.7.1.146). Catalysed by ADP-dependent phosphofructokinase/glucokinase: A3L14_03240, A3L14_08235.
Indole <=> L-Tryptophan. L-Serine + Indole <=> L-Tryptophan + H2O (R00674, EC 4.2.1.20). Catalysed by tryptophan synthase beta chain: A3L14_02965.
S-Adenosyl-L-methionine <=> S-Adenosylmethioninamine. S-Adenosyl-L-methionine + H+ <=> S-Adenosylmethioninamine + CO2 (R00178, EC 4.1.1.50). Catalysed by S-adenosylmethionine decarboxylase: A3L14_00675.
L-Arginine <=> Agmatine. L-Arginine <=> Agmatine + CO2 (R00566, EC 4.1.1.19). Catalysed by arginine decarboxylase: A3L14_09465.
Agmatine <=> Putrescine. Agmatine + H2O <=> Putrescine + Urea (R01157, EC 3.5.3.11). Catalysed by agmatinase: A3L14_03830, A3L14_04395.
(S)-Malate <=> Fumarate. (S)-Malate <=> Fumarate + H2O (R01082, EC 4.2.1.2). Catalysed by fumarate hydratase subunit alpha: A3L14_10500; fumarate hydratase subunit beta: A3L14_10495.
D-Glucose 1-phosphate <=> alpha-D-Glucose 6-phosphate (R00959, EC 5.4.2.2). Catalysed by phosphomannomutase / phosphoglucomutase: A3L14_03265.
alpha-D-Glucose 6-phosphate <=> beta-D-Glucose 6-phosphate (R02739, EC 5.3.1.9). Catalysed by glucose-6-phosphate isomerase, archaeal: A3L14_03235.
alpha-D-Glucose 6-phosphate <=> beta-D-Fructose 6-phosphate (R02740, EC 5.3.1.9). Catalysed by glucose-6-phosphate isomerase, archaeal: A3L14_03235.
alpha-D-Glucose 6-phosphate <=> D-Fructose 6-phosphate (R13199, EC 5.3.1.9). Catalysed by glucose-6-phosphate isomerase, archaeal: A3L14_03235.
D-Glucose 1-phosphate <=> D-Glucose 6-phosphate (R08639, EC 5.4.2.2). Catalysed by phosphomannomutase / phosphoglucomutase: A3L14_03265.
D-Glucose 6-phosphate <=> D-Fructose 6-phosphate (R00771, EC 5.3.1.9). Catalysed by glucose-6-phosphate isomerase, archaeal: A3L14_03235.
D-Glucose 6-phosphate <=> 1D-myo-Inositol 3-phosphate (R07324, EC 5.5.1.4). Catalysed by myo-inositol-1-phosphate synthase: A3L14_09245.
1D-myo-Inositol 3-phosphate <=> myo-Inositol. 1D-myo-Inositol 3-phosphate + H2O <=> myo-Inositol + Orthophosphate (R01187, EC 3.1.3.25). Catalysed by myo-inositol-1(or 4)-monophosphatase: A3L14_08330.
Starch <=> D-Glucose 1-phosphate. Starch + Orthophosphate <=> Amylose + D-Glucose 1-phosphate (R02111, EC 2.4.1.1). Catalysed by glycogen phosphorylase: A3L14_03555; 4-alpha-glucanotransferase: A3L14_00520.
Starch <=> Maltose + Dextrin. Starch <=> Dextrin + Maltose (R02112, EC 3.2.1.1, 3.2.1.133). Catalysed by alpha-amylase: A3L14_00190; cyclomaltodextrinase / maltogenic alpha-amylase / neopullulanase: A3L14_00955, A3L14_05815.
Maltodextrin <=> Maltose. Maltodextrin + H2O <=> Maltose (R11262, EC 3.2.1.1, 3.2.1.133). Catalysed by alpha-amylase: A3L14_00190; cyclomaltodextrinase / maltogenic alpha-amylase / neopullulanase: A3L14_00955, A3L14_05815.
AMP <=> ADP. ATP + AMP <=> 2 ADP (R00127, EC 2.7.4.3). Catalysed by adenylate kinase: A3L14_02600, A3L14_03030, A3L14_06670; adenylate kinase: A3L14_05195.
IMP <=> 1-(5'-Phosphoribosyl)-5-formamido-4-imidazolecarboxamide. IMP + H2O <=> 1-(5'-Phosphoribosyl)-5-formamido-4-imidazolecarboxamide (R01127, EC 3.5.4.10). Catalysed by IMP cyclohydrolase: A3L14_05525.
IMP <=> Xanthosine 5'-phosphate. IMP + NAD+ + H2O <=> Xanthosine 5'-phosphate + NADH + H+ (R01130, EC 1.1.1.205). Catalysed by IMP dehydrogenase: A3L14_01315.
Xanthosine 5'-phosphate <=> Xanthosine. Xanthosine 5'-phosphate + H2O <=> Xanthosine + Orthophosphate (R02719, EC 3.1.3.5). Catalysed by 5'/3'-nucleotidase: A3L14_05370.
L-Asparagine <=> L-Aspartate. L-Asparagine + H2O <=> L-Aspartate + Ammonia (R00485, EC 3.5.1.1). Catalysed by L-asparaginase / beta-aspartyl-peptidase: A3L14_10030.
Sulfate <=> Adenylyl sulfate. ATP + Sulfate <=> Diphosphate + Adenylyl sulfate (R00529, EC 2.7.7.4). Catalysed by sulfate adenylyltransferase: A3L14_01195.
L-Asparagine <=> L-Aspartate. ATP + L-Aspartate + L-Glutamine + H2O <=> AMP + Diphosphate + L-Asparagine + L-Glutamate (R00578, EC 6.3.5.4). Catalysed by asparagine synthase (glutamine-hydrolysing): A3L14_08570.
N-Acetylornithine <=> L-Ornithine. N-Acetylornithine + H2O <=> Acetate + L-Ornithine (R00669, EC 3.5.1.16). Catalysed by acetylornithine deacetylase: A3L14_07725.
5-Phosphoribosylamine <=> 5-Phospho-alpha-D-ribose 1-diphosphate. 5-Phosphoribosylamine + Diphosphate + L-Glutamate <=> L-Glutamine + 5-Phospho-alpha-D-ribose 1-diphosphate + H2O (R01072, EC 2.4.2.14). Catalysed by amidophosphoribosyltransferase: A3L14_01370.
beta-D-Glucose <=> beta-D-Glucose 6-phosphate. beta-D-Glucose + ADP <=> beta-D-Glucose 6-phosphate + AMP (R09086, EC 2.7.1.147). Catalysed by ADP-dependent phosphofructokinase/glucokinase: A3L14_03240, A3L14_08235.
Prunasin <=> Mandelonitrile. Prunasin + H2O <=> Mandelonitrile + D-Glucose (R02558, EC 3.2.1.21). Catalysed by beta-glucosidase: A3L14_09740.
Prunasin <=> Amygdalin. Prunasin + D-Glucose <=> Amygdalin + H2O (R02985, EC 3.2.1.21). Catalysed by beta-glucosidase: A3L14_09740.
5-Phosphoribosylamine <=> 5'-Phosphoribosylglycinamide. ATP + 5-Phosphoribosylamine + Glycine <=> ADP + Orthophosphate + 5'-Phosphoribosylglycinamide (R04144, EC 6.3.4.13). Catalysed by phosphoribosylamine---glycine ligase: A3L14_01395.
5'-Phosphoribosyl-N-formylglycinamide <=> 2-(Formamido)-N1-(5'-phosphoribosyl)acetamidine. ATP + 5'-Phosphoribosyl-N-formylglycinamide + L-Glutamine + H2O <=> ADP + Orthophosphate + 2-(Formamido)-N1-(5'-phosphoribosyl)acetamidine + L-Glutamate (R04463, EC 6.3.5.3). Catalysed by phosphoribosylformylglycinamidine synthase subunit PurS: A3L14_01405; phosphoribosylformylglycinamidine synthase subunit PurQ / glutaminase: A3L14_01410; phosphoribosylformylglycinamidine synthase subunit PurL: A3L14_01425.
2-(Formamido)-N1-(5'-phosphoribosyl)acetamidine <=> Aminoimidazole ribotide. ATP + 2-(Formamido)-N1-(5'-phosphoribosyl)acetamidine <=> ADP + Orthophosphate + Aminoimidazole ribotide (R04208, EC 6.3.3.1). Catalysed by phosphoribosylformylglycinamidine cyclo-ligase: A3L14_01380.
5-Carboxyamino-1-(5-phospho-D-ribosyl)imidazole <=> 1-(5-Phospho-D-ribosyl)-5-amino-4-imidazolecarboxylate (R07405, EC 5.4.99.18). Catalysed by 5-(carboxyamino)imidazole ribonucleotide mutase: A3L14_01390.
1-(5-Phospho-D-ribosyl)-5-amino-4-imidazolecarboxylate <=> 1-(5'-Phosphoribosyl)-5-amino-4-(N-succinocarboxamide)-imidazole. ATP + 1-(5-Phospho-D-ribosyl)-5-amino-4-imidazolecarboxylate + L-Aspartate <=> ADP + Orthophosphate + 1-(5'-Phosphoribosyl)-5-amino-4-(N-succinocarboxamide)-imidazole (R04591, EC 6.3.2.6). Catalysed by phosphoribosylaminoimidazole-succinocarboxamide synthase: A3L14_01375, A3L14_05515.
1-(5'-Phosphoribosyl)-5-amino-4-(N-succinocarboxamide)-imidazole <=> 1-(5'-Phosphoribosyl)-5-amino-4-imidazolecarboxamide. 1-(5'-Phosphoribosyl)-5-amino-4-(N-succinocarboxamide)-imidazole <=> Fumarate + 1-(5'-Phosphoribosyl)-5-amino-4-imidazolecarboxamide (R04559, EC 4.3.2.2). Catalysed by adenylosuccinate lyase: A3L14_07650.
1-(5'-Phosphoribosyl)-5-amino-4-imidazolecarboxamide <=> 1-(5'-Phosphoribosyl)-5-formamido-4-imidazolecarboxamide. Formate + ATP + 1-(5'-Phosphoribosyl)-5-amino-4-imidazolecarboxamide <=> ADP + Orthophosphate + 1-(5'-Phosphoribosyl)-5-formamido-4-imidazolecarboxamide (R06975, EC 6.3.4.23). Catalysed by 5-formaminoimidazole-4-carboxamide-1-(beta)-D-ribofuranosyl 5'-monophosphate synthetase: A3L14_01400, A3L14_01430, A3L14_05520.
5'-Phosphoribosylglycinamide <=> 5'-Phosphoribosyl-N-formylglycinamide. Formate + ATP + 5'-Phosphoribosylglycinamide <=> ADP + Orthophosphate + 5'-Phosphoribosyl-N-formylglycinamide (R06974, EC 6.3.1.21). Catalysed by phosphoribosylglycinamide formyltransferase 2: A3L14_01385.
alpha-D-Glucose <=> alpha-D-Glucose 6-phosphate. alpha-D-Glucose + ADP <=> alpha-D-Glucose 6-phosphate + AMP (R09085, EC 2.7.1.147). Catalysed by ADP-dependent phosphofructokinase/glucokinase: A3L14_03240, A3L14_08235.
UDP-glucose <=> Amylose. UDP-glucose + Amylose <=> UDP + Amylose (R00292, EC 2.4.1.242). Catalysed by glycogen synthase: A3L14_00965.
D-Fructose <=> D-Fructose 6-phosphate. ATP + D-Fructose <=> ADP + D-Fructose 6-phosphate (R00760, EC 2.7.1.4). Catalysed by fructokinase: A3L14_09120.

Name of this pathway: Biosynthesis of secondary metabolites - Thermococcus thioreducens
KEGG pathway ttd01110
Class: Pathway map

[Modules complete in this genome]
C10-C20 isoprenoid biosynthesis, bacteria (M00364)
C10-C20 isoprenoid biosynthesis, archaea (M00365)
C5 isoprenoid biosynthesis, mevalonate pathway, archaea (M00849)
